One subsystem of 43771.9 (emmamglass/PATHGENN), a genome-scale metabolic model of Corynebacterium urealyticum: 22 reactions and 28 genes.
The model file names no subsystems; reactions are grouped by the subsystem or pathway that their identifiers have in BiGG, VMH, KEGG or MetaCyc, so a group may be only a fragment of its pathway.
Gene identifiers with a prefix, such as bsol:FSW04_14200, appear to be sequence matches in KEGG and can belong to other species.

reaction | equation | compartment | EC | gene rule | PMID
Ferroxidase, Iron Ii:Oxygen Oxidoreductase | O2 + 4 Fe2+ + 4 H+ ⇌ 4 fe3 + 2 H2O | cytosol | 1.16.3.1 | bsol:FSW04_14200 | -
precorrin-8X methylmutase | Cobalt-precorrin 8 ⇌ Cobyrinate + H+ | cytosol | 5.4.1.2, 5.4.99.60 | oni:Osc7112_1118 | -
Precorrin 8X 11,12-methylmutase | Precorrin 8 + 3 H+ ⇌ Hydrogenobyrinate | cytosol | 5.4.1.2, 5.4.99.61 | oni:Osc7112_1118 | -
S-Adenosyl-L-Methionine:Cobalt-Precorrin-5B (C1)-Methyltransferase | S-Adenosyl-L-methionine + Cobalt-precorrin 5B ⇌ S-Adenosyl-homocysteine + Cobalt-precorrin 6 + H+ | cytosol | 2.1.1.195 | fpa:FPR_29210 or fpr:FP2_02770 or fpra:CG447_11805 or pth:PTH_0951 | -
Uroporphyrinogen Methyltransferase | UroporphyrinogenIII + 2 S-Adenosyl-L-methionine ⇌ 2 S-Adenosyl-homocysteine + H+ + Precorrin 2 | cytosol | 2.1.1.107 | nsn:EXE58_17885 or cur:cu0843 or cur:cu0226 | -
Precorrin 5 <=> Precorrin 6X | Precorrin 5 + H2O + S-Adenosyl-L-methionine ⇌ Precorrin 6A + S-Adenosyl-homocysteine + Acetate + 2 H+ | cytosol | 2.1.1.152 | mbry:B1812_16085 | -
S-Adenosyl-L-methionine:uroporphyrin-III C-methyltransferase | Precorrin 2 + NAD ⇌ NADH + 2 H+ + Sirohydrochlorin | cytosol | 1.3.1.76 | nsn:EXE58_17885 | -
Anaerobic Cobalt Chelatase | Co2+ + Sirohydrochlorin ⇌ Cobalt-precorrin 2 + 2 H+ | cytosol | 4.99.1.3 | kal:KALB_1452 or cdx:CDES_12595 | -
Sirohydrochlorin Ferrochelatase | Sirohydrochlorin + Fe2+ ⇌ Siroheme + 2 H+ | cytosol | 4.99.1.4 | nsn:EXE58_17885 | -
(S)-4-Amino-5-oxopentanoate 4,5-aminomutase | L-Glutamate1-semialdehyde ⇌ 5-Aminolevulinate | cytosol | 5.4.3.8 | cur:cu0232 | -
5-Aminolevulinate hydro-lyase(adding 5-aminolevulinate and | 2 5-Aminolevulinate → 2 H2O + H+ + Porphobilinogen | cytosol | 4.2.1.24 | cur:cu0229 | -
(4-[2-carboxyethyl]-3-[carboxymethyl]pyrrol-2-yl)methyltransferase (hydrolysing) | 4 Porphobilinogen + H2O → 4 NH3 + Hydroxymethylbilane | cytosol | 2.5.1.61, 4.3.1.8 | cur:cu0225 | -
Hydroxymethylbilane hydro-lyase(cyclizing) | Hydroxymethylbilane ⇌ H2O + UroporphyrinogenIII | cytosol | 4.2.1.75 | cur:cu0226 | -
Uroporphyrinogen Iii Decarboxylase | 4 H+ + UroporphyrinogenIII → 4 CO2 + CoproporphyrinogenIII | cytosol | 4.1.1.37 | cur:cu0915 | -
Coproporphyrinogen-Iii:S-Adenosyl-L-Methionine Oxidoreductase(Decarboxylating) | CoproporphyrinogenIII + 2 S-Adenosyl-L-methionine ⇌ ProtoporphyrinogenIX + 2 5'-Deoxyadenosine + 2 CO2 + 2 L-Methionine | cytosol | 1.3.98.3, 1.3.99.22 | csr:Cspa_c34350 or sti:Sthe_2394 | -
Protoporphyrinogen Oxidase (Ppox) | 3 O2 + 2 ProtoporphyrinogenIX ⇌ 6 H2O + 2 Protoporphyrin | cytosol | 1.3.3.4 | cur:cu0916 | -
FCLT | Protoporphyrin + Fe2+ ⇌ Heme + 2 H+ | cytosol | 4.99.1.1 | acij:JS278_00702 or cur:cu1887 or pad:TIIST44_06240 | -
Heme O Biosynthesis | H2O + Heme + Farnesyldiphosphate ⇌ hemeO + PPi + H+ | cytosol | 2.5.1.- | cur:cu1000 | -
Magnesium-protoporphyrin IX chelatase | Mg + H2O + ATP + Protoporphyrin ⇌ Mg-protoporphyrin IX + ADP + Phosphate + 3 H+ | cytosol | 6.6.1.1 | bos:BSY19_4066 | -
CobT | Dimethylbenzimidazole + Nicotinate ribonucleotide ⇌ Niacin + H+ + alpha-Ribazole 5'-phosphate | cytosol | 2.4.2.21 | cur:cu1243 | -
alpha-ribazole 5-phosphate phosphatase | alpha-Ribazole 5'-phosphate + H2O → alpha-Ribazole + Phosphate | cytosol | 3.1.3.73 | aer:AERYTH_11120 or cur:cu1297 or sesp:BN6_09660 | -
RXN-10642 | UroporphyrinogenI + 4 H+ → CoproporphyrinogenI + 4 CO2 | cytosol | 4.1.1.37 | cur:cu0915 | -

Genes: bsol:FSW04_14200, oni:Osc7112_1118, fpa:FPR_29210, fpr:FP2_02770, fpra:CG447_11805, pth:PTH_0951, csr:Cspa_c34350, sti:Sthe_2394, aer:AERYTH_11120, cur:cu1297, sesp:BN6_09660, acij:JS278_00702, cur:cu1887, pad:TIIST44_06240, bos:BSY19_4066, kal:KALB_1452, cdx:CDES_12595, nsn:EXE58_17885, cur:cu0843, cur:cu0226, mbry:B1812_16085, cur:cu0232, cur:cu1243, cur:cu0225, cur:cu1000, cur:cu0915, cur:cu0916, cur:cu0229

Subsystem: Porphyrin and chlorophyll metabolism